One subsystem of Path2Models BMID000000142844, a genome-scale metabolic model of Escherichia coli Xuzhou21: 1 reaction and 3 genes.
The model assigns no subsystems; reactions are grouped by the KEGG pathway of their KEGG reaction, so a group may be only a fragment of its pathway. Arrows are two-way because the pipeline did not curate directions.

reaction | equation | compartment | EC | gene rule | PMID
Urea amidohydrolase | 2 H(+) + urea + H2O <=> CO(2) + 2 NH4(+) | intracellular | 3.5.1.5 | CDCO157_1265 or CDCO157_1266 or CDCO157_1267 | -

Subsystem: Atrazine degradation